GCF_020709535.1 (pascalaldo/bigg_models_data): Butanoate metabolism
Organism: an organism or community that the file does not name
12 reactions and 9 genes.
The model file names no subsystems; reactions are grouped by the subsystem or pathway that their identifiers have in BiGG, VMH, KEGG or MetaCyc, so a group may be only a fragment of its pathway.

- Butanol + Nicotinamide adenine dinucleotide phosphate => Butanal + H+ + Nicotinamide adenine dinucleotide phosphate - reduced in the cytosol. Alcohol dehydrogenase (butanol) NADP depnedent (EC 1.1.1.-, 1.1.1.1, 1.1.1.188, 1.1.1.2, 1.1.1.21), encoded by CLOINNGCF_020709535_13355.
- R R 2 3 Butanediol + Nicotinamide adenine dinucleotide <=> R Acetoin + H+ + Nicotinamide adenine dinucleotide - reduced in the cytosol. R R  butanediol dehydrogenase (EC 1.1.1.4), encoded by CLOINNGCF_020709535_08730 or CLOINNGCF_020709535_08910.
- R Acetoin + Nicotinamide adenine dinucleotide => Diacetyl + H+ + Nicotinamide adenine dinucleotide - reduced in the cytosol. Acetoin dehydrogenase (EC 1.1.1.303), encoded by CLOINNGCF_020709535_07640.
- Diacetyl + Nicotinamide adenine dinucleotide - reduced + H+ => R Acetoin + Nicotinamide adenine dinucleotide in the cytosol. ACTD_1, encoded by CLOINNGCF_020709535_13430.
- R Acetoin + Nicotinamide adenine dinucleotide phosphate => Diacetyl + H+ + Nicotinamide adenine dinucleotide phosphate - reduced in the cytosol. Acetoin dehydrogenase, encoded by CLOINNGCF_020709535_07640.
- Diacetyl + Nicotinamide adenine dinucleotide - reduced + H+ => S-acetoin + Nicotinamide adenine dinucleotide in the cytosol. SAOR, encoded by CLOINNGCF_020709535_13430.
- R Acetoin <=> S-acetoin in the cytosol. ARSR, no gene assigned.
- ATP + Butyrate (n-C4:0) <=> ADP + Butanoyl phosphate in the cytosol. Butyrate kinase (EC 2.7.2.7), no gene assigned.
- Butanoyl-CoA + Phosphate <=> Butanoyl phosphate + Coenzyme A in the cytosol. Phosphate butyryltransferase (EC 2.3.1.19), encoded by CLOINNGCF_020709535_00100.
- Acetoacetyl-CoA + H+ + Nicotinamide adenine dinucleotide phosphate - reduced <=> (S)-3-Hydroxybutanoyl-CoA + Nicotinamide adenine dinucleotide phosphate in the cytosol. 3-Hydroxybutanoyl-CoA:NADP+ oxidoreductase (EC 1.1.1.157, 1.1.1.35), encoded by CLOINNGCF_020709535_19910.
- CO2 + H2O <=> H+ + Bicarbonate in the cytosol. HCO3 equilibration reaction (EC 4.2.1.1), encoded by CLOINNGCF_020709535_20265 (can also be spontaneous).
- Crotonoyl-CoA + H+ + Nicotinamide adenine dinucleotide phosphate - reduced => Butanoyl-CoA + Nicotinamide adenine dinucleotide phosphate in the cytosol. T2ECR, encoded by CLOINNGCF_020709535_19925.

Genes: CLOINNGCF_020709535_07640, CLOINNGCF_020709535_13430, CLOINNGCF_020709535_13355, CLOINNGCF_020709535_08730, CLOINNGCF_020709535_08910, CLOINNGCF_020709535_19910, CLOINNGCF_020709535_20265, CLOINNGCF_020709535_00100, CLOINNGCF_020709535_19925